# 2-Oxocarboxylic acid metabolism - Fictibacillus arsenicus
KEGG pathway far01210
Organism: Fictibacillus arsenicus (Prokaryotes > Bacteria > Bacilli > Fictibacillus)
The steps and any description are KEGG's general ones. This genome's genes are matched to them by orthology.
Class: Pathway map

## Valine/isoleucine biosynthesis, pyruvate => valine / 2-oxobutanoate => isoleucine (module M00019, complete in this genome)
Step 1: Pyruvate => (S)-2-Acetolactate. (S)-2-Acetolactate + CO2 <=> 2 Pyruvate (R00226, EC 2.2.1.6). Catalysed by acetolactate synthase I/II/III large subunit: ABE41_013965; acetolactate synthase I/III small subunit: ABE41_013960.
Step 2: (S)-2-Acetolactate <=> 3-Hydroxy-3-methyl-2-oxobutanoic acid (R05071, EC 1.1.1.86). Catalysed by ketol-acid reductoisomerase: ABE41_013955.
Step 3: 3-Hydroxy-3-methyl-2-oxobutanoic acid => (R)-2,3-Dihydroxy-3-methylbutanoate. (R)-2,3-Dihydroxy-3-methylbutanoate + NADP+ <=> 3-Hydroxy-3-methyl-2-oxobutanoic acid + NADPH + H+ (R04440, EC 1.1.1.86). Catalysed by ketol-acid reductoisomerase: ABE41_013955.
Alternative to steps 2-3: (S)-2-Acetolactate => (R)-2,3-Dihydroxy-3-methylbutanoate. (R)-2,3-Dihydroxy-3-methylbutanoate + NADP+ <=> (S)-2-Acetolactate + NADPH + H+ (R04439, EC 1.1.1.86). Catalysed by ketol-acid reductoisomerase: ABE41_013955.
Step 4: (R)-2,3-Dihydroxy-3-methylbutanoate => 3-Methyl-2-oxobutanoic acid. (R)-2,3-Dihydroxy-3-methylbutanoate <=> 3-Methyl-2-oxobutanoic acid + H2O (R04441, EC 4.2.1.9). Catalysed by dihydroxy-acid dehydratase: ABE41_013970.
Step 5: 3-Methyl-2-oxobutanoic acid <=> L-Valine. L-Valine + 2-Oxoglutarate <=> 3-Methyl-2-oxobutanoic acid + L-Glutamate (R01214, EC 2.6.1.42). Catalysed by branched-chain amino acid aminotransferase: ABE41_013975.
Step 6: New starting compound: 2-Oxobutanoate => (S)-2-Aceto-2-hydroxybutanoate. Pyruvate + 2-Oxobutanoate <=> (S)-2-Aceto-2-hydroxybutanoate + CO2 (R08648, EC 2.2.1.6). Catalysed by acetolactate synthase I/II/III large subunit: ABE41_013965; acetolactate synthase I/III small subunit: ABE41_013960.
Step 7: (S)-2-Aceto-2-hydroxybutanoate <=> (R)-3-Hydroxy-3-methyl-2-oxopentanoate (R05069, EC 1.1.1.86). Catalysed by ketol-acid reductoisomerase: ABE41_013955.
Step 8: (R)-3-Hydroxy-3-methyl-2-oxopentanoate => (R)-2,3-Dihydroxy-3-methylpentanoate. (R)-2,3-Dihydroxy-3-methylpentanoate + NADP+ <=> (R)-3-Hydroxy-3-methyl-2-oxopentanoate + NADPH + H+ (R05068, EC 1.1.1.86). Catalysed by ketol-acid reductoisomerase: ABE41_013955.
Step 9: (R)-2,3-Dihydroxy-3-methylpentanoate => (S)-3-Methyl-2-oxopentanoic acid. (R)-2,3-Dihydroxy-3-methylpentanoate <=> (S)-3-Methyl-2-oxopentanoic acid + H2O (R05070, EC 4.2.1.9). Catalysed by dihydroxy-acid dehydratase: ABE41_013970.
Step 10: (S)-3-Methyl-2-oxopentanoic acid <=> L-Isoleucine. L-Isoleucine + 2-Oxoglutarate <=> (S)-3-Methyl-2-oxopentanoic acid + L-Glutamate (R02199, EC 2.6.1.42). Catalysed by branched-chain amino acid aminotransferase: ABE41_013975.

## Citrate cycle, first carbon oxidation, oxaloacetate => 2-oxoglutarate (module M00010, complete in this genome)
Step 1: Oxaloacetate + Acetyl-CoA => Citrate. Citrate + CoA <=> Acetyl-CoA + H2O + Oxaloacetate (R00351, EC 2.3.3.1, 2.3.3.5). Catalysed by citrate synthase: ABE41_006895; 2-methylcitrate synthase: ABE41_014305.
Step 2: Citrate => Isocitrate. Citrate <=> cis-Aconitate + H2O (R01325, EC 4.2.1.3). Catalysed by aconitate hydratase A / 2-methylisocitrate dehydratase: ABE41_010545. Then: Isocitrate <=> cis-Aconitate + H2O (R01900, EC 4.2.1.3). Catalysed by aconitate hydratase A / 2-methylisocitrate dehydratase: ABE41_010545. Alternatively: Citrate <=> Isocitrate (R01324, EC 4.2.1.3). Catalysed by aconitate hydratase A / 2-methylisocitrate dehydratase: ABE41_010545.
Step 3: Isocitrate => 2-Oxoglutarate. Isocitrate + NADP+ <=> Oxalosuccinate + NADPH + H+ (R01899, EC 1.1.1.42). Catalysed by isocitrate dehydrogenase: ABE41_014300. Then: Oxalosuccinate <=> 2-Oxoglutarate + CO2 (R00268, EC 1.1.1.42). Catalysed by isocitrate dehydrogenase: ABE41_014300. Alternatively: Isocitrate + NADP+ <=> 2-Oxoglutarate + CO2 + NADPH + H+ (R00267, EC 1.1.1.42). Catalysed by isocitrate dehydrogenase: ABE41_014300.

## Ornithine biosynthesis, glutamate => ornithine (module M00028, complete in this genome)
Step 1: L-Glutamate => N-Acetyl-L-glutamate. Acetyl-CoA + L-Glutamate <=> CoA + N-Acetyl-L-glutamate (R00259, EC 2.3.1.1). Catalysed by glutamate N-acetyltransferase / amino-acid N-acetyltransferase: ABE41_015545.
Step 2: N-Acetyl-L-glutamate => N-Acetyl-L-glutamate 5-phosphate. ATP + N-Acetyl-L-glutamate <=> ADP + N-Acetyl-L-glutamate 5-phosphate (R02649, EC 2.7.2.8). Catalysed by acetylglutamate kinase: ABE41_015540.
Step 3: N-Acetyl-L-glutamate 5-phosphate => N-Acetyl-L-glutamate 5-semialdehyde. N-Acetyl-L-glutamate 5-semialdehyde + Orthophosphate + NADP+ <=> N-Acetyl-L-glutamate 5-phosphate + NADPH + H+ (R03443, EC 1.2.1.38). Catalysed by N-acetyl-gamma-glutamyl-phosphate reductase: ABE41_015550.
Step 4: N-Acetyl-L-glutamate 5-semialdehyde => N-Acetylornithine. N-Acetylornithine + 2-Oxoglutarate <=> N-Acetyl-L-glutamate 5-semialdehyde + L-Glutamate (R02283, EC 2.6.1.11). Catalysed by acetylornithine/N-succinyldiaminopimelate aminotransferase: ABE41_015535.
Step 5: N-Acetylornithine => L-Ornithine. N-Acetylornithine + H2O <=> Acetate + L-Ornithine (R00669, EC 3.5.1.16). Catalysed by acetylornithine deacetylase: ABE41_010690. Alternatively: N-Acetylornithine + L-Glutamate <=> L-Ornithine + N-Acetyl-L-glutamate (R02282, EC 2.3.1.35). Catalysed by glutamate N-acetyltransferase / amino-acid N-acetyltransferase: ABE41_015545.

## Leucine biosynthesis, 2-oxoisovalerate => 2-oxoisocaproate (module M00432, complete in this genome)
Step 1: 3-Methyl-2-oxobutanoic acid + Acetyl-CoA => alpha-Isopropylmalate. alpha-Isopropylmalate + CoA <=> Acetyl-CoA + 3-Methyl-2-oxobutanoic acid + H2O (R01213, EC 2.3.3.13). Catalysed by 2-isopropylmalate synthase: ABE41_013950.
Step 2: alpha-Isopropylmalate => (2R,3S)-3-Isopropylmalate. alpha-Isopropylmalate <=> 2-Isopropylmaleate + H2O (R03968, EC 4.2.1.33). Catalysed by 3-isopropylmalate/(R)-2-methylmalate dehydratase large subunit: ABE41_006630, ABE41_013940; 3-isopropylmalate/(R)-2-methylmalate dehydratase small subunit: ABE41_006635, ABE41_013935. Then: (2R,3S)-3-Isopropylmalate <=> 2-Isopropylmaleate + H2O (R04001, EC 4.2.1.33). Catalysed by 3-isopropylmalate/(R)-2-methylmalate dehydratase large subunit: ABE41_006630, ABE41_013940; 3-isopropylmalate/(R)-2-methylmalate dehydratase small subunit: ABE41_006635, ABE41_013935.
Step 3: (2R,3S)-3-Isopropylmalate => 4-Methyl-2-oxopentanoate. (2R,3S)-3-Isopropylmalate + NAD+ <=> (2S)-2-Isopropyl-3-oxosuccinate + NADH + H+ (R04426, EC 1.1.1.85). Catalysed by 3-isopropylmalate dehydrogenase: ABE41_013945. Then: 4-Methyl-2-oxopentanoate + CO2 <=> (2S)-2-Isopropyl-3-oxosuccinate (R01652). Non-enzymatic.

## Ectoine biosynthesis, aspartate => ectoine (module M00033, partly present)
Step 1: L-Aspartate => 4-Phospho-L-aspartate. ATP + L-Aspartate <=> ADP + 4-Phospho-L-aspartate (R00480, EC 2.7.2.4). Catalysed by aspartate kinase: ABE41_009985, ABE41_014060.
Step 2: 4-Phospho-L-aspartate => L-Aspartate 4-semialdehyde. L-Aspartate 4-semialdehyde + Orthophosphate + NADP+ <=> 4-Phospho-L-aspartate + NADPH + H+ (R02291, EC 1.2.1.11). Catalysed by aspartate-semialdehyde dehydrogenase: ABE41_009980.
Step 3: L-Aspartate 4-semialdehyde => L-2,4-Diaminobutanoate. L-Glutamate + L-Aspartate 4-semialdehyde <=> 2-Oxoglutarate + L-2,4-Diaminobutanoate (R06977, EC 2.6.1.76). Catalysed by diaminobutyrate-2-oxoglutarate transaminase: ABE41_004745.
Step 4: L-2,4-Diaminobutanoate => N(gamma)-Acetyldiaminobutyrate. Reaction R06978. No gene is listed for this step.
Step 5: N(gamma)-Acetyldiaminobutyrate => Ectoine. Reaction R06979. No gene is listed for this step.

## Isoleucine biosynthesis, pyruvate => 2-oxobutanoate (module M00535, partly present)
Step 1: Pyruvate => (R)-2-Methylmalate. Reaction R07399. No gene is listed for this step.
Step 2: (R)-2-Methylmalate => 2-Methylmaleate. (R)-2-Methylmalate <=> 2-Methylmaleate + H2O (R03896, EC 4.2.1.35). Catalysed by 3-isopropylmalate/(R)-2-methylmalate dehydratase large subunit: ABE41_006630, ABE41_013940; 3-isopropylmalate/(R)-2-methylmalate dehydratase small subunit: ABE41_006635, ABE41_013935.
Step 3: 2-Methylmaleate => D-erythro-3-Methylmalate. 2-Methylmaleate + H2O <=> D-erythro-3-Methylmalate (R03898, EC 4.2.1.35). Catalysed by 3-isopropylmalate/(R)-2-methylmalate dehydratase large subunit: ABE41_006630, ABE41_013940; 3-isopropylmalate/(R)-2-methylmalate dehydratase small subunit: ABE41_006635, ABE41_013935.
Step 4: D-erythro-3-Methylmalate => 2-Oxobutanoate. 2-Oxobutanoate + CO2 + NADH + H+ <=> D-erythro-3-Methylmalate + NAD+ (R00994, EC 1.1.1.85). Catalysed by 3-isopropylmalate dehydrogenase: ABE41_013945.

## Further reactions
Links 2-Oxoglutarate + L-Phenylalanine and L-Glutamate + Phenylpyruvate. L-Phenylalanine + 2-Oxoglutarate <=> Phenylpyruvate + L-Glutamate (R00694, EC 2.6.1.1). Catalysed by aspartate aminotransferase: ABE41_011665.
Links 2-Oxoglutarate + L-Tyrosine and L-Glutamate + 3-(4-Hydroxyphenyl)pyruvate. L-Tyrosine + 2-Oxoglutarate <=> 3-(4-Hydroxyphenyl)pyruvate + L-Glutamate (R00734, EC 2.6.1.1). Catalysed by aspartate aminotransferase: ABE41_011665.
2-Oxoglutarate => Succinyl-CoA. 2 Reduced ferredoxin + Succinyl-CoA + CO2 + 2 H+ <=> 2 Oxidized ferredoxin + 2-Oxoglutarate + CoA (R01197, EC 1.2.7.11, 1.2.7.3). Catalysed by 2-oxoglutarate/2-oxoacid ferredoxin oxidoreductase subunit alpha: ABE41_010095; 2-oxoglutarate/2-oxoacid ferredoxin oxidoreductase subunit beta: ABE41_010100.
2-Oxoglutarate => Succinyl-CoA. 2-Oxoglutarate + CoA + NAD+ <=> Succinyl-CoA + CO2 + NADH + H+ (R08549, EC 1.2.1.105). Catalysed by 2-oxoglutarate dehydrogenase E1 component: ABE41_010955; dihydrolipoyl dehydrogenase: ABE41_003935, ABE41_008910, ABE41_012455; 2-oxoglutarate dehydrogenase E2 component (dihydrolipoamide succinyltransferase): ABE41_010960.
2-Oxoadipate => Glutaryl-CoA. 2-Oxoadipate + CoA + NAD+ <=> Glutaryl-CoA + CO2 + NADH + H+ (R01933, EC 1.2.1.-). Catalysed by dihydrolipoyl dehydrogenase: ABE41_003935, ABE41_008910, ABE41_012455; 2-oxoglutarate dehydrogenase E2 component (dihydrolipoamide succinyltransferase): ABE41_010960.
Pyruvate => Acetyl-CoA. Pyruvate + CoA + NAD+ <=> Acetyl-CoA + CO2 + NADH + H+ (R00209, EC 1.2.1.104). Catalysed by pyruvate dehydrogenase E1 component subunit alpha: ABE41_008895; pyruvate dehydrogenase E1 component subunit beta: ABE41_008900; dihydrolipoyl dehydrogenase: ABE41_003935, ABE41_008910, ABE41_012455; pyruvate dehydrogenase E2 component (dihydrolipoyllysine-residue acetyltransferase): ABE41_008905.
Pyruvate => Acetyl-CoA. 2 Reduced ferredoxin + Acetyl-CoA + CO2 + 2 H+ <=> 2 Oxidized ferredoxin + Pyruvate + CoA (R01196, EC 1.2.7.11). Catalysed by 2-oxoglutarate/2-oxoacid ferredoxin oxidoreductase subunit alpha: ABE41_010095; 2-oxoglutarate/2-oxoacid ferredoxin oxidoreductase subunit beta: ABE41_010100.
3-Methyl-2-oxobutanoic acid => 2-Methylpropanoyl-CoA. 3-Methyl-2-oxobutanoic acid + CoA + NAD+ <=> 2-Methylpropanoyl-CoA + CO2 + NADH + H+ (R01210, EC 1.2.1.25). Catalysed by 2-oxoisovalerate dehydrogenase E1 component subunit alpha: ABE41_003920, ABE41_012450; 2-oxoisovalerate dehydrogenase E1 component subunit beta: ABE41_003925, ABE41_012445; dihydrolipoyl dehydrogenase: ABE41_003935, ABE41_008910, ABE41_012455; 2-oxoisovalerate dehydrogenase E2 component (dihydrolipoyl transacylase): ABE41_003930, ABE41_012440.
2-Oxobutanoate <=> (S)-2-Aminobutanoate. (S)-2-Aminobutanoate + 2-Oxoglutarate <=> 2-Oxobutanoate + L-Glutamate (R10991, EC 2.6.1.42). Catalysed by branched-chain amino acid aminotransferase: ABE41_013975.
(S)-3-Methyl-2-oxopentanoic acid => (S)-2-Methylbutanoyl-CoA. (S)-3-Methyl-2-oxopentanoic acid + CoA + NAD+ <=> (S)-2-Methylbutanoyl-CoA + CO2 + NADH + H+ (R03171, EC 1.2.1.25). Catalysed by 2-oxoisovalerate dehydrogenase E1 component subunit alpha: ABE41_003920, ABE41_012450; 2-oxoisovalerate dehydrogenase E1 component subunit beta: ABE41_003925, ABE41_012445; dihydrolipoyl dehydrogenase: ABE41_003935, ABE41_008910, ABE41_012455; 2-oxoisovalerate dehydrogenase E2 component (dihydrolipoyl transacylase): ABE41_003930, ABE41_012440.
Oxaloacetate <=> L-Aspartate. L-Aspartate + 2-Oxoglutarate <=> Oxaloacetate + L-Glutamate (R00355, EC 2.6.1.1). Catalysed by aspartate aminotransferase: ABE41_011665.
alpha-Isopropylmalate => (2R,3S)-3-Isopropylmalate. (2R,3S)-3-Isopropylmalate <=> alpha-Isopropylmalate (R10170, EC 4.2.1.33). Catalysed by 3-isopropylmalate/(R)-2-methylmalate dehydratase large subunit: ABE41_006630, ABE41_013940; 3-isopropylmalate/(R)-2-methylmalate dehydratase small subunit: ABE41_006635, ABE41_013935.
(2R,3S)-3-Isopropylmalate => 4-Methyl-2-oxopentanoate. (2R,3S)-3-Isopropylmalate + NAD+ <=> 4-Methyl-2-oxopentanoate + CO2 + NADH + H+ (R10052, EC 1.1.1.85). Catalysed by 3-isopropylmalate dehydrogenase: ABE41_013945.
4-Methyl-2-oxopentanoate <=> L-Leucine. L-Leucine + 2-Oxoglutarate <=> 4-Methyl-2-oxopentanoate + L-Glutamate (R01090, EC 2.6.1.42). Catalysed by branched-chain amino acid aminotransferase: ABE41_013975.
4-Methyl-2-oxopentanoate => 3-Methylbutanoyl-CoA. 4-Methyl-2-oxopentanoate + CoA + NAD+ <=> 3-Methylbutanoyl-CoA + CO2 + NADH + H+ (R01651, EC 1.2.1.25). Catalysed by 2-oxoisovalerate dehydrogenase E1 component subunit alpha: ABE41_003920, ABE41_012450; 2-oxoisovalerate dehydrogenase E1 component subunit beta: ABE41_003925, ABE41_012445; dihydrolipoyl dehydrogenase: ABE41_003935, ABE41_008910, ABE41_012455; 2-oxoisovalerate dehydrogenase E2 component (dihydrolipoyl transacylase): ABE41_003930, ABE41_012440.
2-(2'-Methylthio)ethylmalic acid <=> 3-(2'-Methylthio)ethylmalic acid (R08620, EC 4.2.1.170). Catalysed by 3-isopropylmalate/(R)-2-methylmalate dehydratase large subunit: ABE41_006630, ABE41_013940.
Links 2-Oxo-5-methylthiopentanoic acid and Homomethionine. 2-Oxo-5-methylthiopentanoic acid + L-Amino acid <=> Homomethionine + 2-Oxo acid (R08622, EC 2.6.1.-). Catalysed by branched-chain amino acid aminotransferase: ABE41_013975.
2-(3'-Methylthio)propylmalic acid <=> 3-(3'-Methylthio)propylmalic acid (R08624, EC 4.2.1.170). Catalysed by 3-isopropylmalate/(R)-2-methylmalate dehydratase large subunit: ABE41_006630, ABE41_013940.
Links 2-Oxo-6-methylthiohexanoic acid and Dihomomethionine. 2-Oxo-6-methylthiohexanoic acid + L-Amino acid <=> Dihomomethionine + 2-Oxo acid (R08626, EC 2.6.1.-). Catalysed by branched-chain amino acid aminotransferase: ABE41_013975.
2-(4'-Methylthio)butylmalic acid <=> 3-(4'-Methylthio)butylmalic acid (R08628, EC 4.2.1.170). Catalysed by 3-isopropylmalate/(R)-2-methylmalate dehydratase large subunit: ABE41_006630, ABE41_013940.
2-(5'-Methylthio)pentylmalic acid <=> 3-(5'-Methylthio)pentylmalic acid (R08634, EC 4.2.1.170). Catalysed by 3-isopropylmalate/(R)-2-methylmalate dehydratase large subunit: ABE41_006630, ABE41_013940.
2-(6'-Methylthio)hexylmalic acid <=> 3-(6'-Methylthio)hexylmalic acid (R08641, EC 4.2.1.170). Catalysed by 3-isopropylmalate/(R)-2-methylmalate dehydratase large subunit: ABE41_006630, ABE41_013940.
2-(7'-Methylthio)heptylmalic acid <=> 3-(7'-Methylthio)heptylmalic acid (R08645, EC 4.2.1.170). Catalysed by 3-isopropylmalate/(R)-2-methylmalate dehydratase large subunit: ABE41_006630, ABE41_013940.

## Modules complete in this genome
Valine/isoleucine biosynthesis, pyruvate => valine / 2-oxobutanoate => isoleucine (M00019)
Ornithine biosynthesis, glutamate => ornithine (M00028)
Citrate cycle, first carbon oxidation, oxaloacetate => 2-oxoglutarate (M00010)
Citrate cycle, second carbon oxidation, 2-oxoglutarate => oxaloacetate (M00011)
Leucine biosynthesis, 2-oxoisovalerate => 2-oxoisocaproate (M00432)
Pyruvate oxidation, pyruvate => acetyl-CoA (M00307)
